AGORA2 Bacillus amyloliquefaciens LL3: Inositol phosphate metabolism
Organism: Bacillus amyloliquefaciens LL3
9 reactions and 7 genes.

- 2-Inosose → D-2,3-Diketo 4-deoxy-epi-inositol + H2O in the cytosol. 2-Inosose dehydratase (EC 4.2.1.44), encoded by LL3_RS19550. MetaNetX MNXR73960.
- D-2,3-Diketo 4-deoxy-epi-inositol + H2O → 2-deoxy-5-keto-D-gluconic acid + H+ in the cytosol. D-2,3-Diketo 4-deoxy-epi-inositol dehydratase (EC 3.7.1), encoded by LL3_RS19555. MetaNetX MNXR87216.
- 5-Deoxy glucuronic acid ⇌ 2-deoxy-5-keto-D-gluconic acid in the cytosol. 5-deoxy-glucuronate isomerase (EC 5.3.1.-) (EC 5.3.1.30), encoded by LL3_RS19565. MetaNetX MNXR18179.
- ATP + 2-deoxy-5-keto-D-gluconic acid → ADP + 6-phosphonato-5-dehydro-2-deoxy-D-gluconate(3-) + H+ in the cytosol. 2-Deoxy-5-Keto-D-gluconate kinase (EC 2.7.1.92), encoded by LL3_RS19565 and LL3_RS19560. MetaNetX MNXR8291.
- 6-phosphonato-5-dehydro-2-deoxy-D-gluconate(3-) → Dihydroxyacetone phosphate + 3-oxopropanoate in the cytosol. 2-Deoxy-5-keto-D-gluconate 6-phosphate aldolase (EC 4.1.2.29), encoded by LL3_RS19525. MetaNetX MNXR7164.
- D-2,3-Diketo 4-deoxy-epi-inositol + H2O → 5-Deoxy glucuronic acid + H+ in the cytosol. D-2,3-Dikety 4-deoxy-epi-inisitol dehydratase (EC 3.7.1.22), encoded by LL3_RS19555. MetaNetX MNXR75503.
- H2O + 1D-myo-inositol 1-phosphate(2-) → myo-inositol + phosphate in the cytosol. Myo-Inositol 1-Phosphatase (EC 3.1.3.25), encoded by LL3_RS07495 or LL3_RS00895. Rhea 27673; KEGG R01185; MetaNetX MNXR101570.
- H2O + 1D-myo-inositol 3-phosphate(2-) → myo-inositol + phosphate in the cytosol. Myo-Inositol 3-Phosphatase (EC 3.1.3.25), encoded by LL3_RS07495 or LL3_RS00895. Rhea 30742; KEGG R01187; MetaNetX MNXR101574.
- H2O + 1D-myo-inositol 4-phosphate(2-) → myo-inositol + phosphate in the cytosol. Myo-Inositol 4-Phosphatase (EC 3.1.3.25), encoded by LL3_RS07495 or LL3_RS00895. Rhea 30738; KEGG R01186; MetaNetX MNXR101579.

Genes: LL3_RS19550, LL3_RS19565, LL3_RS19560, LL3_RS19525, LL3_RS19555, LL3_RS07495, LL3_RS00895